AGORA2 Helicobacter pylori HP250ASii: Reactions with no subsystem
Organism: Helicobacter pylori HP250ASii
1 reaction.

reaction | equation | compartment | EC | gene rule | PMID
bio1 | 0.0030965 10-Formyltetrahydrofolate + 0.0030965 2-Demethylmenaquinone 8 + 0.0030965 5-Methyltetrahydrofolate + 0.0030965 acyl carrier protein + 0.025011 Peptidoglycan polymer (n subunits) + 0.0030965 Adenosylcobalamin + 0.42793 L-alanine + 0.0030965 S-Adenosyl-L-methionine + 0.2467 L-arginine + 0.20083 L-asparagine + 0.20083 L-aspartate + 40.1102 ATP + 0.0030965 calcium(2+) + 0.0030965 Chloride + 0.010648 cardiolipin (tetraoctadecanoyl, n-C18:0) + 0.010648 cardiolipin (14-methyl-hexadecanoyl, anteiso-C17) + 0.010648 cardiolipin (15-methyl-hexadecanoyl, iso-C17) + 0.0030965 Coenzyme A + 0.0030965 Co2+ + 0.025011 core oligosaccharide lipid A + 0.084104 CTP + 0.0030965 Cu2+ + 0.076147 L-cysteine + 0.019419 dATP + 0.012626 dCTP + 0.012626 dGTP + DNA replication + 0.02504 dTDP-L-rhamnose + 0.019419 dTTP + 0.0030965 Flavin adenine dinucleotide oxidized + 0.0030965 Fe2+ + 0.0030965 Fe3+ + 0.21909 L-glutamine + 0.21909 L-glutamate + 0.50987 Glycine + 0.0030965 Reduced glutathione + 0.13541 GTP + 35.5403 Water + 0.079264 L-histidine + 0.2418 L-isoleucine + 0.0030965 potassium + 0.02504 KDO(2)-lipid IV(A) with laurate + 0.37539 L-leucine + 0.28544 L-lysine + 0.1278 L-methionine + 0.0030965 magnesium + 0.0030965 Mn2+ + 0.0030965 Menaquinone 8 + 0.0030965 Nicotinamide adenine dinucleotide + 0.0030965 Nicotinamide adenine dinucleotide phosphate + 0.010648 phosphatidylethanolamine (dioctadecanoyl, n-C18:0) + 0.010648 Phosphatidylethanolamine (14-methyl-hexadecanoyl, anteiso-C17) + 0.010648 Phosphatidylethanolamine (15-methyl-hexadecanoyl, iso-C17) + 0.010648 Phosphatidylglycerol (dioctadecanoyl, n-C18:0) + 0.010648 Phosphatidylglycerol (14-methyl-hexadecanoyl, anteiso-C17) + 0.010648 Phosphatidylglycerol (15-methyl-hexadecanoyl, iso-C17) + 0.15452 L-phenylalanine + 0.0030965 Protoheme + 0.18435 L-proline + Protein biosynthesis + 0.0030965 Putrescine + 0.0030965 Pyridoxal 5-phosphate + 0.0030965 Ubiquinone-8 + 0.0030965 Riboflavin + RNA transcription + 0.17946 L-serine + 0.0030965 Siroheme + 0.0030965 sulfate + 0.0030965 Spermidine + 0.0030965 5,6,7,8-Tetrahydrofolate + 0.0030965 Thiamine diphosphate + 0.21107 L-threonine + 0.047202 L-tryptophan + 0.12068 L-tyrosine + 0.025011 Undecaprenyl diphosphate + 0.090832 UTP + 0.35223 L-valine + 0.0030965 Zinc -> 0.025011 Peptidoglycan polymer (n-1 subunits) + 40 ADP + 0.0030965 apoprotein + Produced biomass + 0.0030965 Cobinamide + 0.0030965 5,6-Dimethylbenzimidazole + 40 proton + 39.9969 hydrogenphosphate + 0.48461 Diphosphate | cytoplasm | - | - | -